A KEGG organism pathway
Organism: Novosphingobium sp. THN1 (Prokaryotes > Bacteria > Alphaproteobacteria > Novosphingobium)
Projected from a reference pathway through KEGG orthologs, so not all of it need apply to this organism.
Only part of this genome's gene assignments is listed here.

Reactions
* alpha-D-Ribose 1,2-cyclic phosphate 5-phosphate => D-Ribose 1,5-bisphosphate. alpha-D-Ribose 1,2-cyclic phosphate 5-phosphate + H2O <=> D-Ribose 1,5-bisphosphate (R10205, EC 3.1.4.55). Catalysed by phosphoribosyl 1,2-cyclic phosphate phosphodiesterase: C7W88_13340.

This pathway is Phosphonate and phosphinate metabolism - Novosphingobium sp. THN1.
KEGG pathway not00440
Class: Metabolism > Metabolism of other amino acids

Natural products containing carbon-phosphorous bonds, so-called C-P compounds, are derivatives of phosphonate and phosphinate with substitution of alkyl group for hydrogen of phosphorus-hydrogen bonds. C-P compounds have been found in many organisms, but only protists and bacteria, mostly Actinobacteria, have biosynthetic capacity. A common reaction in the biosynthetic pathway is C-P bond forming reaction from phosphoenolpyruvate (PEP) to phosphonopyruvate (PnPy) catalyzed by PEP phosphomutase. 2-Aminoethylphosphonate (AEP) is the most abundant C-P compound in the natural world. AEP derivatives include phosphonoprotein, phosphonoglycan, and phosphonolipid. Other known C-P compounds are bioactive substances used in medicine (antibiotics) and agriculture (herbicide) such as fosfomycin, FR-33289, rhizocticin, and bialaphos.
